One subsystem of test_dfba_model (Halo-GEM), a genome-scale metabolic model of an organism that the file does not name: 8 reactions and 3 genes.

1. dihydrolipoyllysine-residue (2-methylpropanoyl)transferase;lipoamide acyltransferase (No1), EC 2.3.1.168
   BCAA-dehydrogenase-DH-lipoyl + isobutanoyl-CoA + 0.0012328 prot_TD01GL001753 -> BCAA-dehydrogenase-2MP-DH-lipoyl + CoA  (cytosol)
   Genes: TD01GL001753

2. dihydrolipoyllysine-residue (2-methylpropanoyl)transferase;lipoamide acyltransferase (reversible) (No1), EC 2.3.1.168
   BCAA-dehydrogenase-2MP-DH-lipoyl + CoA + 5.93777e-05 prot_TD01GL001753 -> BCAA-dehydrogenase-DH-lipoyl + isobutanoyl-CoA  (cytosol)
   Genes: TD01GL001753

3. dihydrolipoamide dehydrogenase;dihydrolipoyl dehydrogenase;lipoamide acyltransferase N6-(dihydrolipoyl)lysine:NAD+ oxidoreductase (arm)
   BCAA-dehydrogenase-DH-lipoyl + NAD+ -> pmet_RXN-7719  (cytosol)

4. dihydrolipoamide dehydrogenase;dihydrolipoyl dehydrogenase;lipoamide acyltransferase N6-(dihydrolipoyl)lysine:NAD+ oxidoreductase (No1), EC 1.8.1.4
   pmet_RXN-7719 + 0.00033944 prot_TD01GL001060 -> BCAA-dehydrogenase-lipoyl + NADH + H+  (cytosol)
   Genes: TD01GL001060

5. dihydrolipoamide dehydrogenase;dihydrolipoyl dehydrogenase;lipoamide acyltransferase N6-(dihydrolipoyl)lysine:NAD+ oxidoreductase (reversible) (arm)
   BCAA-dehydrogenase-lipoyl + NADH + H+ -> pmet_RXN-7719_REV  (cytosol)

6. dihydrolipoamide dehydrogenase;dihydrolipoyl dehydrogenase;lipoamide acyltransferase N6-(dihydrolipoyl)lysine:NAD+ oxidoreductase (reversible) (No1), EC 1.8.1.4
   pmet_RXN-7719_REV + 1.43406e-05 prot_TD01GL001060 -> BCAA-dehydrogenase-DH-lipoyl + NAD+  (cytosol)
   Genes: TD01GL001060

7. dihydrolipoamide dehydrogenase;dihydrolipoyl dehydrogenase;lipoamide acyltransferase N6-(dihydrolipoyl)lysine:NAD+ oxidoreductase (reversible) (No2), EC 1.8.1.4
   pmet_RXN-7719_REV + 1.56497e-06 prot_TD01GL000554 -> BCAA-dehydrogenase-DH-lipoyl + NAD+  (cytosol)
   Genes: TD01GL000554

8. dihydrolipoamide dehydrogenase;dihydrolipoyl dehydrogenase;lipoamide acyltransferase N6-(dihydrolipoyl)lysine:NAD+ oxidoreductase (No2), EC 1.8.1.4
   pmet_RXN-7719 + 0.0066341 prot_TD01GL000554 -> BCAA-dehydrogenase-lipoyl + NADH + H+  (cytosol)
   Genes: TD01GL000554

Genes: TD01GL001753, TD01GL001060, TD01GL000554

Subsystem: 2-oxoisovalerate decarboxylation to isobutanoyl-CoA